# Cardiolipin Biosynthesis CL(18:2(9Z,12Z)/16:1(9Z)/20:4(5Z,8Z,11Z,14Z)/20:4(5Z,8Z,11Z,14Z)) (SMP0079498, PW080514)

Organism: Bos taurus
Category: Metabolic

## Description
Cardiolipin (CL) is an important component of the inner mitochondrial membrane where it constitutes about 20% of the total lipid composition. It is essential for the optimal function of numerous enzymes that are involved in mitochondrial energy metabolism. (Wikipedia) Cardiolipin biosynthesis occurs mainly in the mitochondria, but there also exists an alternative synthesis route for CDP-diacylglycerol that takes place in the endoplasmic reticulum. This second route may supplement this pathway. All membrane-localized enzymes are coloured dark green in the image. First, dihydroxyacetone phosphate (or glycerone phosphate) from glycolysis is used by the cytosolic enzyme glycerol-3-phosphate dehydrogenase [NAD(+)] to synthesize sn-glycerol 3-phosphate. Second, the mitochondrial outer membrane enzyme glycerol-3-phosphate acyltransferase esterifies an acyl-group to the sn-1 position of sn-glycerol 3-phosphate to form 1-acyl-sn-glycerol 3-phosphate (lysophosphatidic acid or LPA). Third, the enzyme 1-acyl-sn-glycerol-3-phosphate acyltransferase converts LPA into phosphatidic acid (PA or 1,2-diacyl-sn-glycerol 3-phosphate) by esterifying an acyl-group to the sn-2 position of the glycerol backbone. PA is then transferred to the inner mitochondrial membrane to continue cardiolipin synthesis. Fourth, magnesium-dependent phosphatidate cytidylyltransferase catalyzes the conversion of PA into CDP-diacylglycerol. Fifth, CDP-diacylglycerol--glycerol-3-phosphate 3-phosphatidyltransferase synthesizes phosphatidylglycerophosphate (PGP). Sixth, phosphatidylglycerophosphatase and protein-tyrosine phosphatase dephosphorylates PGP to form phosphatidylglycerol (PG). Last, cardiolipin synthase catalyzes the synthesis of cardiolipin by transferring a phosphatidyl group from a second CDP-diacylglycerol to PG. It requires a divalent metal cation cofactor.

## Steps
1. NADH + Dihydroxyacetone phosphate + Hydrogen Ion => NAD + Glycerol 3-phosphate; enzyme: Glycerol-3-phosphate dehydrogenase [NAD(+)], cytoplasmic (GPD1)
2. Linoleoyl-CoA + Glycerol 3-phosphate => Coenzyme A + LPA(18:2(9Z,12Z)/0:0); enzyme: Dihydroxyacetone phosphate acyltransferase (GNPAT)
3. LPA(18:2(9Z,12Z)/0:0) + Palmitoleyl-CoA => Coenzyme A + PA(18:2(9Z,12Z)/16:1(9Z)); enzyme: 1-acyl-sn-glycerol-3-phosphate acyltransferase delta (AGPAT4)
4. Transport: PA(18:2(9Z,12Z)/16:1(9Z)) [Mitochondrial Outer Membrane] => PA(18:2(9Z,12Z)/16:1(9Z)) [Mitochondrial Inner Membrane]
5. Cytidine triphosphate + PA(18:2(9Z,12Z)/16:1(9Z)) => CDP-DG(18:2(9Z,12Z)/16:1(9Z)) + Pyrophosphate; enzyme: Phosphatidate cytidylyltransferase 2 (CDS2); EC 2.7.7.41
6. CDP-DG(18:2(9Z,12Z)/16:1(9Z)) + Glycerol 3-phosphate => Cytidine monophosphate + PGP(18:2(9Z,12Z)/16:1(9Z)); enzyme: CDP-diacylglycerol--glycerol-3-phosphate 3-phosphatidyltransferase, mitochondrial (PGS1); EC 2.7.8.5
7. Water + PGP(18:2(9Z,12Z)/16:1(9Z)) => PG(18:2(9Z,12Z)/16:1(9Z)) + Phosphate; enzyme: Protein tyrosine phosphatase, mitochondrial 1 (PTPMT1)
8. PG(18:2(9Z,12Z)/16:1(9Z)) + CDP-DG(20:4(5Z,8Z,11Z,14Z)/20:4(5Z,8Z,11Z,14Z)) => Cytidine monophosphate + CL(18:2(9Z,12Z)/16:1(9Z)/20:4(5Z,8Z,11Z,14Z)/20:4(5Z,8Z,11Z,14Z)); enzyme: CRLS1 protein (CRLS1)

## Linked pathways
Glycolysis via Dihydroxyacetone phosphate

## Proteins
Glycerol-3-phosphate dehydrogenase [NAD(+)], cytoplasmic (GPD1, Q5EA88); Phosphatidate cytidylyltransferase 2 (CDS2, A0JNC1); Dihydroxyacetone phosphate acyltransferase (GNPAT, A4IF87); CDP-diacylglycerol--glycerol-3-phosphate 3-phosphatidyltransferase, mitochondrial (PGS1, Q2KJ28); CRLS1 protein (CRLS1, A5PJS7); Protein tyrosine phosphatase, mitochondrial 1 (PTPMT1, Q2NKZ7); 1-acyl-sn-glycerol-3-phosphate acyltransferase delta (AGPAT4, Q5E9R2)

## Metabolites
CDP-DG(18:2(9Z,12Z)/16:1(9Z)); CDP-DG(20:4(5Z,8Z,11Z,14Z)/20:4(5Z,8Z,11Z,14Z)); CL(18:2(9Z,12Z)/16:1(9Z)/20:4(5Z,8Z,11Z,14Z)/20:4(5Z,8Z,11Z,14Z)); Coenzyme A; Cytidine monophosphate; Cytidine triphosphate; Dihydroxyacetone phosphate; Glycerol 3-phosphate; Hydrogen Ion; LPA(18:2(9Z,12Z)/0:0); Linoleoyl-CoA; NAD; NADH; PA(18:2(9Z,12Z)/16:1(9Z)); PG(18:2(9Z,12Z)/16:1(9Z)); PGP(18:2(9Z,12Z)/16:1(9Z)); Palmitoleyl-CoA; Phosphate; Pyrophosphate; Water